# Alanine, aspartate and glutamate metabolism - Psychrobacter sp. YP14
KEGG pathway psyy00250
Organism: Psychrobacter sp. YP14 (Prokaryotes > Bacteria > other Gammaproteobacteria > Psychrobacter)
Derived from the reference map by orthology, which does not show that the pathway is active here.
Class: Metabolism > Amino acid metabolism

GABA (gamma-Aminobutyrate) shunt (module M00027, partly present)
1. L-Glutamate => 4-Aminobutanoate. Reaction R00261. No gene is listed for this step.
2. 4-Aminobutanoate <=> Succinate semialdehyde. 4-Aminobutanoate + 2-Oxoglutarate <=> Succinate semialdehyde + L-Glutamate (R01648, EC 2.6.1.19). Catalysed by 4-aminobutyrate aminotransferase / (S)-3-amino-2-methylpropionate transaminase / 5-aminovalerate transaminase: gabT (DLE54_07025).
3. Succinate semialdehyde => Succinate. Succinate semialdehyde + NAD+ + H2O <=> Succinate + NADH + H+ (R00713, EC 1.2.1.16). Catalysed by succinate-semialdehyde dehydrogenase / glutarate-semialdehyde dehydrogenase: DLE54_06675, DLE54_07030. Alternatively: Succinate semialdehyde + NADP+ + H2O <=> Succinate + NADPH + H+ (R00714, EC 1.2.1.16, 1.2.1.79). Catalysed by succinate-semialdehyde dehydrogenase / glutarate-semialdehyde dehydrogenase: DLE54_06675, DLE54_07030.

Further reactions
- L-Glutamate <=> Ammonia + 2-Oxoglutarate. L-Glutamate + NAD+ + H2O <=> 2-Oxoglutarate + Ammonia + NADH + H+ (R00243, EC 1.4.1.2). Catalysed by glutamate dehydrogenase: DLE54_05465.
- L-Glutamate <=> Ammonia + 2-Oxoglutarate. L-Glutamate + NADP+ + H2O <=> 2-Oxoglutarate + Ammonia + NADPH + H+ (R00248, EC 1.4.1.13, 1.4.1.4). Catalysed by glutamate dehydrogenase (NADP+): DLE54_05665; glutamate synthase (NADPH) large chain: DLE54_02065; glutamate synthase (NADPH) small chain: DLE54_02070.
- L-Glutamine + 2-Oxoglutarate => L-Glutamate. 2 L-Glutamate + NADP+ <=> L-Glutamine + 2-Oxoglutarate + NADPH + H+ (R00114, EC 1.4.1.13). Catalysed by glutamate synthase (NADPH) large chain: DLE54_02065; glutamate synthase (NADPH) small chain: DLE54_02070.
- L-Glutamate => L-Glutamine. ATP + L-Glutamate + Ammonia <=> ADP + Orthophosphate + L-Glutamine (R00253, EC 6.3.1.2). Catalysed by glutamine synthetase: glnA (DLE54_07625).
- L-Glutamine => Ammonia + L-Glutamate. L-Glutamine + H2O <=> L-Glutamate + Ammonia (R00256, EC 6.3.5.5). Catalysed by carbamoyl-phosphate synthase large subunit: carB (DLE54_04185); carbamoyl-phosphate synthase small subunit: DLE54_04190.
- L-Glutamine => Carbamoyl phosphate. 2 ATP + L-Glutamine + HCO3- + H2O <=> 2 ADP + Orthophosphate + L-Glutamate + Carbamoyl phosphate (R00575, EC 6.3.5.5). Catalysed by carbamoyl-phosphate synthase large subunit: carB; carbamoyl-phosphate synthase small subunit: DLE54_04190.
- L-Glutamine => D-Glucosamine 6-phosphate. L-Glutamine + D-Fructose 6-phosphate <=> L-Glutamate + D-Glucosamine 6-phosphate (R00768, EC 2.6.1.16). Catalysed by glutamine---fructose-6-phosphate transaminase (isomerizing): glmS (DLE54_11050).
- L-Glutamine => 5-Phosphoribosylamine. 5-Phosphoribosylamine + Diphosphate + L-Glutamate <=> L-Glutamine + 5-Phospho-alpha-D-ribose 1-diphosphate + H2O (R01072, EC 2.4.2.14). Catalysed by amidophosphoribosyltransferase: DLE54_04725.
- (S)-1-Pyrroline-5-carboxylate <=> L-Glutamate. (S)-1-Pyrroline-5-carboxylate + NAD+ + 2 H2O <=> L-Glutamate + NADH + H+ (R00707, EC 1.2.1.88). Catalysed by RHH-type transcriptional regulator, proline utilization regulon repressor / proline dehydrogenase / delta 1-pyrroline-5-carboxylate dehydrogenase: DLE54_07205.
- (S)-1-Pyrroline-5-carboxylate <=> L-Glutamate. (S)-1-Pyrroline-5-carboxylate + NADP+ + 2 H2O <=> L-Glutamate + NADPH + H+ (R00708, EC 1.2.1.88). Catalysed by RHH-type transcriptional regulator, proline utilization regulon repressor / proline dehydrogenase / delta 1-pyrroline-5-carboxylate dehydrogenase: DLE54_07205.
- L-Alanine <=> Pyruvate. L-Alanine + 2-Oxoglutarate <=> Pyruvate + L-Glutamate (R00258, EC 2.6.1.2). Catalysed by alanine-synthesizing transaminase: DLE54_04095.
- L-Aspartate => Oxaloacetate. L-Aspartate + H2O + Oxygen <=> Oxaloacetate + Ammonia + Hydrogen peroxide (R00357, EC 1.4.3.16). Catalysed by L-aspartate oxidase: nadB (DLE54_09270).
- L-Asparagine => L-Aspartate. L-Asparagine + H2O <=> L-Aspartate + Ammonia (R00485, EC 3.5.1.1). Catalysed by L-asparaginase: DLE54_09115.
- L-Aspartate => Fumarate. L-Aspartate <=> Fumarate + Ammonia (R00490, EC 4.3.1.1). Catalysed by aspartate ammonia-lyase: aspA (DLE54_07090).
- L-Aspartate => N6-(1,2-Dicarboxyethyl)-AMP. GTP + IMP + L-Aspartate <=> GDP + Orthophosphate + N6-(1,2-Dicarboxyethyl)-AMP (R01135, EC 6.3.4.4). Catalysed by adenylosuccinate synthase: DLE54_08480.
- N6-(1,2-Dicarboxyethyl)-AMP => Fumarate. N6-(1,2-Dicarboxyethyl)-AMP <=> Fumarate + AMP (R01083, EC 4.3.2.2). Catalysed by adenylosuccinate lyase: DLE54_04835.
- L-Aspartate => N-Carbamoyl-L-aspartate. Carbamoyl phosphate + L-Aspartate <=> Orthophosphate + N-Carbamoyl-L-aspartate (R01397, EC 2.1.3.2). Catalysed by aspartate carbamoyltransferase catalytic subunit: pyrB (DLE54_08725).
- L-Aspartate => N-(L-Arginino)succinate. ATP + L-Citrulline + L-Aspartate <=> AMP + Diphosphate + N-(L-Arginino)succinate (R01954, EC 6.3.4.5). Catalysed by argininosuccinate synthase: DLE54_07700.
- N-(L-Arginino)succinate => Fumarate. N-(L-Arginino)succinate <=> Fumarate + L-Arginine (R01086, EC 4.3.2.1). Catalysed by argininosuccinate lyase: argH (DLE54_10940).
